Cardiolipin Biosynthesis CL(16:1(11Z)/16:1(11Z)/18:1(11Z)/20:1(11Z)) (SMP0011809, PW012667)

Organism: Saccharomyces cerevisiae
Category: Metabolic

Summary:
The biosynthesis of cardiolipin (CL) begins in the endoplasmic reticulum. Glycerone phosphate interacts with an NADPH resulting in the release of NADP and glycerol 3-phosphate. Glycerol 3-phosphate reacts with glycerol-3-phosphate O-acyltransferase resulting in the release of 1-acyl-sn-glycerol 3-phosphate (lysophosphatidic acid or LysoPA). The resulting compound reacts with an acyl-CoA via lysophosphatidate acyltransferase, resulting in the release of a phosphatidic acid (PA or 1,2-diacyl-sn-glycerol 3-phosphate). Phosphatidic acid is transported to the mitochondrial outer membrane. Once in, it gets transported into the mitochondrial inner membrane. The phosphatidic acid reacts with cytidine triphosphate through a phosphatidate cytidyltransferase resulting in the release of a CDP-diacylglycerol (CDP-DG). The resulting compound reacts with a glycerol 3-phosphate through a CDP-diacylglycerol-glycerol-3-phosphate 3-phosphatidyltransferase resulting in the release of cytidine monophosphate and phosphatidylglycerophosphate (PGP). PGP reacts with phosphatidylglycerophosphatase GEP4 resulting in the release of phosphatidylglycerol (PG). PG reacts with a CDP-DG through a cardiolipin synthase resulting in the release of CL and cytidine monophosphate. Cardiolipin remodelling begins with the removal of an acyl chain to form 1-monolysocardiolipin (1-MLCL) via the lipase Cld1p. This is followed by the enzyme Taz1p transferring an acyl chain from a phospholipid (e.g. phosphatidylcholine) to reform cardiolipin.

Reactions and transport:
1. Hydrogen Ion + Glycerone phosphate + NADPH => NADP + Glycerol 3-phosphate
2. (2E)-Hexadecenoyl-CoA + Glycerol 3-phosphate => Coenzyme A + 1-palmitoylglycerol 3-phosphate; catalysed by Glycerol-3-phosphate O-acyltransferase (GPT2, SCT1)
3. Palmityl-CoA + 1-palmitoylglycerol 3-phosphate => Coenzyme A + PA(16:1(11Z)/16:1(11Z)); catalysed by oleoyl-CoA: lysophosphatidate acyltransferase (LOA1, ALE1, TGL4, SLC1, TGL5)
4. Transport: PA(16:1(11Z)/16:1(11Z)) [Mitochondrial Outer Membrane] => PA(16:1(11Z)/16:1(11Z)) [Inner Membrane]; transporter: Ups1/Mdm35p heterodimer (UPS1, MDM35)
5. Transport: PA(16:1(11Z)/16:1(11Z)) [Endoplasmic Reticulum] => PA(16:1(11Z)/16:1(11Z)) [Mitochondrial Outer Membrane]; transporter: ERMES COMPLEX (MMM1, MDM12, MDM10, MDM34)
6. Cytidine triphosphate + Hydrogen Ion + PA(16:1(11Z)/16:1(11Z)) => CDP-DG(16:1(11Z)/16:1(11Z)) + Pyrophosphate; catalysed by Phosphatidate cytidylyltransferase (CDS1, TAM41); EC 2.7.7.41
7. CDP-DG(16:1(11Z)/16:1(11Z)) + Glycerol 3-phosphate => Cytidine monophosphate + Hydrogen Ion + PGP(16:1(11Z)/16:1(11Z)); catalysed by CDP-diacylglycerol--glycerol-3-phosphate 3-phosphatidyltransferase (PGS1); EC 2.7.8.5
8. Water + PGP(16:1(11Z)/16:1(11Z)) => PG(16:1(11Z)/16:1(11Z)) + Phosphate; catalysed by Phosphatidylglycerophosphatase GEP4, mitochondrial (GEP4); EC 3.1.3.27
9. PG(16:1(11Z)/16:1(11Z)) + CDP-DG(18:1(11Z)/20:1(11Z)) => Cytidine monophosphate + CL(16:1(11Z)/16:1(11Z)/18:1(11Z)/20:1(11Z)) + Hydrogen Ion; catalysed by Cardiolipin synthase (CMP-forming) (CRD1); EC 2.7.8.41
10. CL(16:1(11Z)/16:1(11Z)/18:1(11Z)/20:1(11Z)) => CL(16:1(11Z)/16:1(11Z)/18:1(11Z)/20:1(11Z)) (the change is not specified)
11. CL(16:1(11Z)/16:1(11Z)/18:1(11Z)/20:1(11Z)) => 1-MLCL(0:0/16:0/16:0/16:0); catalysed by lipase Cldp1 (CENPK1137D_3078)
12. 1-MLCL(0:0/16:0/16:0/16:0) => 2-MLCL(16:0/16:0/16:0/0:0)
13. 2-MLCL(16:0/16:0/16:0/0:0) => 2-MLCL(16:0/16:0/16:0/0:0) (the change is not specified)
14. 2-MLCL(16:0/16:0/16:0/0:0) => CL(16:1(11Z)/16:1(11Z)/18:1(11Z)/20:1(11Z)); catalysed by transacylase Taz1p (CENPK1137D_1833)

Proteins:
Glycerol-3-phosphate O-acyltransferase 2 (GPT2, P36148); Glycerol-3-phosphate O-acyltransferase 1 (SCT1, P32784); acyl-CoA:lyso-phospholipid acyltransferase (ALE1, Q08548); Probable 1-acyl-sn-glycerol-3-phosphate acyltransferase (SLC1, P33333); Lipase 4 (TGL4, P36165); Lysophosphatidic acid:oleoyl-CoA acyltransferase 1 (LOA1, Q06508); Lipase 5 (TGL5, Q12043); CDP-diacylglycerol--glycerol-3-phosphate 3-phosphatidyltransferase (PGS1, P25578); Phosphatidate cytidylyltransferase, mitochondrial (TAM41, P53230); Phosphatidylglycerophosphatase GEP4, mitochondrial (GEP4, P38812); Protein UPS1, mitochondrial (UPS1, Q05776); Mitochondrial distribution and morphology protein 34 (MDM34, P53083); Phosphatidate cytidylyltransferase (CDS1, P38221); Mitochondrial distribution and morphology protein 35 (MDM35, O60200); Maintenance of mitochondrial morphology protein 1 (MMM1, P41800); Mitochondrial distribution and morphology protein 10 (MDM10, P18409); Mitochondrial distribution and morphology protein 12 (MDM12, Q92328); Cardiolipin synthase (CMP-forming) (CRD1, Q07560); lipase Cldp1 (CENPK1137D_3078, N1P9W4); transacylase Taz1p (CENPK1137D_1833, N1NWI7)

Metabolites:
(2E)-Hexadecenoyl-CoA; 1-MLCL(0:0/16:0/16:0/16:0); 1-palmitoylglycerol 3-phosphate; 2-MLCL(16:0/16:0/16:0/0:0); CDP-DG(16:1(11Z)/16:1(11Z)); CDP-DG(18:1(11Z)/20:1(11Z)); CL(16:1(11Z)/16:1(11Z)/18:1(11Z)/20:1(11Z)); Coenzyme A; Cytidine monophosphate; Cytidine triphosphate; Glycerol 3-phosphate; Glycerone phosphate; Hydrogen Ion; NADP; NADPH; PA(16:1(11Z)/16:1(11Z)); PG(16:1(11Z)/16:1(11Z)); PGP(16:1(11Z)/16:1(11Z)); Palmityl-CoA; Phosphate; Pyrophosphate; Water

References:
PMID 24184646